One subsystem of AGORA2 Staphylococcus aureus M1244, a genome-scale metabolic model of Staphylococcus aureus M1244, version 2.01: 9 reactions and 7 genes.

1. 6-phospho-beta-galactosidase, EC 3.2.1.85
   Water + Lactose 6-phosphate <-> 6-Phospho-D-galactose + D-glucose  (cytosol)

2. 6-phospho-beta-galactosidase, EC 3.2.1.85
   Water + Lactose 6-phosphate <-> 6-Phospho-D-galactose + beta D-glucose  (cytosol)
   Genes: WWE_RS07095 or WWE_RS07110

3. galactose-6-phosphate isomerase, EC 5.3.1.26
   6-Phospho-D-galactose <-> D-Tagatose 6-phosphate  (cytosol)

4. Galactitol-1-phosphate dehydrogenase, EC 1.1.1.251
   Galactitol 1-phosphate + Nicotinamide adenine dinucleotide <-> proton + Nicotinamide adenine dinucleotide - reduced + D-Tagatose 6-phosphate  (cytosol)
   Genes: WWE_RS05145

5. Galactokinase, EC 2.7.1.6
   ATP + D-Galactose -> ADP + D-galactopyranose 1-phosphate + proton  (cytosol)

6. UDPglucose-Hexose-1-Phosphate Uridylyltransferase, EC 2.7.7.12
   D-galactopyranose 1-phosphate + UDPglucose <-> D-Glucose 1-phosphate + UDP-D-galactose(2-)  (cytosol)

7. UTP-Glucose-1-Phosphate Uridylyltransferase, EC 2.7.7.9
   D-Glucose 1-phosphate + proton + UTP <-> Diphosphate + UDPglucose  (cytosol)
   Genes: WWE_RS08600

8. UDPglucose 4-Epimerase, EC 5.1.3.2
   UDPglucose <-> UDP-D-galactose(2-)  (cytosol)
   Genes: WWE_RS04550 or WWE_RS04725

9. Tagatose-bisphosphate aldolase, EC 4.1.2.40
   D-Tagatose 1,6-biphosphate <-> Dihydroxyacetone phosphate + Glyceraldehyde 3-phosphate  (cytosol)
   Genes: WWE_RS07125

Genes: WWE_RS07095, WWE_RS07110, WWE_RS08600, WWE_RS05145, WWE_RS07125, WWE_RS04550, WWE_RS04725

Subsystem: Galactose metabolism